# Cardiolipin Biosynthesis CL(18:1(9Z)/22:5(4Z,7Z,10Z,13Z,16Z)/14:0/16:0) (SMP0215912, PW217605)

Organism: Homo sapiens
Category: Metabolite Pathway / Metabolic

## Description
Cardiolipin (CL) is an important component of the inner mitochondrial membrane where it constitutes about 20% of the total lipid composition. It is essential for the optimal function of numerous enzymes that are involved in mitochondrial energy metabolism (Wikipedia). Cardiolipin biosynthesis occurs mainly in the mitochondria, but there also exists an alternative synthesis route for CDP-diacylglycerol that takes place in the endoplasmic reticulum. This second route may supplement this pathway. All membrane-localized enzymes are coloured dark green in the image. First, dihydroxyacetone phosphate (or glycerone phosphate) from glycolysis is used by the cytosolic enzyme glycerol-3-phosphate dehydrogenase [NAD(+)] to synthesize sn-glycerol 3-phosphate. Second, the mitochondrial outer membrane enzyme glycerol-3-phosphate acyltransferase esterifies an acyl-group to the sn-1 position of sn-glycerol 3-phosphate to form 1-acyl-sn-glycerol 3-phosphate (lysophosphatidic acid or LPA). Third, the enzyme 1-acyl-sn-glycerol-3-phosphate acyltransferase converts LPA into phosphatidic acid (PA or 1,2-diacyl-sn-glycerol 3-phosphate) by esterifying an acyl-group to the sn-2 position of the glycerol backbone. PA is then transferred to the inner mitochondrial membrane to continue cardiolipin synthesis. Fourth, magnesium-dependent phosphatidate cytidylyltransferase catalyzes the conversion of PA into CDP-diacylglycerol. Fifth, CDP-diacylglycerol--glycerol-3-phosphate 3-phosphatidyltransferase synthesizes phosphatidylglycerophosphate (PGP). Sixth, phosphatidylglycerophosphatase and protein-tyrosine phosphatase dephosphorylates PGP to form phosphatidylglycerol (PG). Last, cardiolipin synthase catalyzes the synthesis of cardiolipin by transferring a phosphatidyl group from a second CDP-diacylglycerol to PG. It requires a divalent metal cation cofactor.

## Reactions among these elements
1. Dihydroxyacetone phosphate + NADH => Glycerol 3-phosphate + NAD; catalysed by Glycerol-3-phosphate dehydrogenase [NAD(+)], cytoplasmic (GPD1)
2. Oleoyl-CoA + Glycerol 3-phosphate => Coenzyme A + LysoPA(18:1(9Z)/0:0); catalysed by Glycerol-3-phosphate acyltransferase (GPAM), glycerol-3-phosphate acyltransferase
3. LysoPA(18:1(9Z)/0:0) + Osbondoyl-CoA => PA(18:1(9Z)/22:5(4Z,7Z,10Z,13Z,16Z)) + Coenzyme A; catalysed by 1-Acyl-sn-glycerol-3-phosphate acyltransferase epsilon (AGPAT5)
4. Cytidine triphosphate + PA(18:1(9Z)/22:5(4Z,7Z,10Z,13Z,16Z)) => Pyrophosphate + CDP-DG(18:1(9Z)/22:5(4Z,7Z,10Z,13Z,16Z)); catalysed by Phosphatidate cytidylyltransferase 2 (CDS2)
5. CDP-DG(18:1(9Z)/22:5(4Z,7Z,10Z,13Z,16Z)) + Glycerol 3-phosphate => PGP(18:1(9Z)/22:5(4Z,7Z,10Z,13Z,16Z)) + Cytidine monophosphate; catalysed by CDP-diacylglycerol--glycerol-3-phosphate 3-phosphatidyltransferase, mitochondrial (PGS1)

## Proteins
Glycerol-3-phosphate dehydrogenase [NAD(+)], cytoplasmic (GPD1, P21695); 1-Acyl-sn-glycerol-3-phosphate acyltransferase epsilon (AGPAT5, Q9NUQ2); Phosphatidate cytidylyltransferase 2 (CDS2, O95674); CDP-diacylglycerol--glycerol-3-phosphate 3-phosphatidyltransferase, mitochondrial (PGS1, Q32NB8); Phosphatidylglycerophosphatase and protein-tyrosine phosphatase 1 (PTPMT1, Q8WUK0); Cardiolipin synthase (CRLS1, Q9UJA2); Glycerol-3-phosphate acyltransferase

## Genes in the diagram
GPAM

## Metabolites
CDP-DG(14:0/16:0); CDP-DG(18:1(9Z)/22:5(4Z,7Z,10Z,13Z,16Z)); Coenzyme A; Cytidine monophosphate; Cytidine triphosphate; Dihydroxyacetone phosphate; Glycerol 3-phosphate; Hydrogen Ion; LysoPA(18:1(9Z)/0:0); NAD; NADH; Oleoyl-CoA; Osbondoyl-CoA; PA(18:1(9Z)/22:5(4Z,7Z,10Z,13Z,16Z)); PG(16:0/16:0); PGP(18:1(9Z)/22:5(4Z,7Z,10Z,13Z,16Z)); Phosphate; Pyrophosphate; Water

## References
PMID 16678169, PMID 21173190, PMID 22409430, PMID 16460752, PMID 24549054, PMID 7772607, PMID 14702039, PMID 17974005